B_hansenii (behzadk/ParaGEM): Threonine and Lysine Metabolism
Organism: an organism or community that the file does not name
9 reactions and 11 genes.
The model file names no subsystems; reactions are grouped by the subsystem or pathway that their identifiers have in BiGG, VMH, KEGG or MetaCyc, so a group may be only a fragment of its pathway.

1. Aspartate kinase, EC 2.7.2.4
   L-Aspartate + ATP <=> 4-Phospho-L-aspartate + ADP  (cytosol)
   Genes: EEX21535_1 or EEX21649_1

2. L-allo-threonine dehydrogenase, EC 1.1.1.381
   L-Allo-threonine + NADP+ <=> L-2-Amino-3-oxobutanoate + H+ + NADPH  (cytosol)
   Genes: EEX22616_1

3. Diaminopimelate epimerase, EC 5.1.1.7
   LL-2,6-Diaminoheptanedioate <=> Meso-2,6-Diaminoheptanedioate  (cytosol)
   Genes: EEX20331_1 or EEX22867_1

4. Diaminopimelate decarboxylase, EC 4.1.1.20
   Meso-2,6-Diaminoheptanedioate + H+ => CO2 + L-Lysine  (cytosol)
   Genes: EEX20675_1

5. Lysine decarboxylase, EC 4.1.1.18
   H+ + L-Lysine => 1,5-Diaminopentane + CO2  (cytosol)
   Genes: EEX22143_1

6. Homoserine dehydrogenase (NADPH), EC 1.1.1.3
   L-Homoserine + NADP+ <=> L-Aspartate 4-semialdehyde + H+ + NADPH  (cytosol)
   Genes: EEX22103_1

7. Dihydrodipicolinate synthase
   L-Aspartate 4-semialdehyde + Pyruvate => 2,3-Dihydrodipicolinate + H+ + 2 H2O  (cytosol)
   Genes: EEX23105_1

8. Dihydrodipicolinate reductase (NADPH), EC 1.3.1.26
   2,3-Dihydrodipicolinate + H+ + NADPH => NADP+ + 2,3,4,5-Tetrahydrodipicolinate  (cytosol)
   Genes: EEX23104_1

9. Threonine synthase, EC 4.2.3.1
   H2O + O-Phospho-L-homoserine => Phosphate + L-Threonine  (cytosol)
   Genes: EEX22720_1

Genes: EEX21535_1, EEX21649_1, EEX22616_1, EEX20675_1, EEX20331_1, EEX22867_1, EEX23104_1, EEX23105_1, EEX22103_1, EEX22143_1, EEX22720_1